Membrane Lipid Metabolism in Achromobacter xylosoxidans
Subsystem of Achromobacter xylosoxidans G1413 (cristalzucsd/Achromobacter_xylosoxidans), a genome-scale metabolic model of Achromobacter xylosoxidans. It holds 43 reactions and 43 genes.
The model file names no subsystems; reactions are grouped by the subsystem or pathway that their identifiers have in BiGG, VMH, KEGG or MetaCyc, so a group may be only a fragment of its pathway.

reaction | equation | compartment | EC | gene rule | PMID
Acyl-CoA dehydrogenase (octadecanoyl-CoA) | Stearoyl-CoA (n-C18:0CoA) + FAD <-> FADH2 + Trans-Octadec-2-enoyl-CoA | cytoplasm | - | fig|222.441.peg.5296 | -
3-hydroxyacyl-CoA dehydratase (3-hydroxyoctadecanoyl-CoA) | (S)-3-Hydroxyoctadecanoyl-CoA <-> Trans-Octadec-2-enoyl-CoA + H2O | cytoplasm | 4.2.1.134, 4.2.1.17 | fig|222.441.peg.478 or fig|222.441.peg.477 or fig|222.441.peg.288 or fig|222.441.peg.6810 or fig|222.441.peg.6784 or fig|222.441.peg.3037 or fig|222.441.peg.3801 or fig|222.441.peg.4324 or fig|222.441.peg.4504 or fig|222.441.peg.4664 or fig|222.441.peg.5299 or fig|222.441.peg.5321 or fig|222.441.peg.2435 | -
3-cis-2-trans-enoyl-CoA isomerase | Octadecenoyl-CoA (n-C18:1CoA) <-> Trans-Octadec-2-enoyl-CoA | cytoplasm | 5.3.3.8 | fig|222.441.peg.5299 | -
Acyl-CoA dehydrogenase (dodecanoyl-CoA) | Dodecanoyl-CoA (n-C12:0CoA) + FAD <-> FADH2 + Trans-Dodec-2-enoyl-CoA | cytoplasm | 1.3.99.3, 1.3.99.-, 1.3.3.6, 1.3.8.8, 1.3.8.7 | fig|222.441.peg.6786 or fig|222.441.peg.4326 or fig|222.441.peg.5636 | -
3-hydroxyacyl-CoA dehydratase (3-hydroxydodecanoyl-CoA) | (S)-3-Hydroxydodecanoyl-CoA <-> H2O + Trans-Dodec-2-enoyl-CoA | cytoplasm | 4.2.1.17, 4.2.1.74 | fig|222.441.peg.478 or fig|222.441.peg.477 or fig|222.441.peg.288 or fig|222.441.peg.6810 or fig|222.441.peg.6784 or fig|222.441.peg.3037 or fig|222.441.peg.3801 or fig|222.441.peg.4324 or fig|222.441.peg.4504 or fig|222.441.peg.4664 or fig|222.441.peg.5299 or fig|222.441.peg.5321 or fig|222.441.peg.2435 | -
Acyl-CoA dehydrogenase (octanoyl-CoA) | Octanoyl-CoA (n-C8:0CoA) + FAD <-> FADH2 + Trans-Oct-2-enoyl-CoA | cytoplasm | 1.3.99.3, 1.3.99.-, 1.3.3.6, 1.3.8.8, 1.3.8.7 | fig|222.441.peg.6786 or fig|222.441.peg.4326 or fig|222.441.peg.5636 | -
3-hydroxyacyl-CoA dehydratase (3-hydroxyoctanoyl-CoA) | (S)-3-Hydroxyoctanoyl-CoA <-> H2O + Trans-Oct-2-enoyl-CoA | cytoplasm | 4.2.1.17, 4.2.1.74 | fig|222.441.peg.478 or fig|222.441.peg.477 or fig|222.441.peg.477 or fig|222.441.peg.288 or fig|222.441.peg.288 or fig|222.441.peg.288 or fig|222.441.peg.3037 or fig|222.441.peg.3037 or fig|222.441.peg.4324 or fig|222.441.peg.4504 or fig|222.441.peg.4504 or fig|222.441.peg.5299 or fig|222.441.peg.5302 or fig|222.441.peg.5321 or fig|222.441.peg.2435 | -
Acyl-CoA dehydrogenase (hexanoyl-CoA) | Hexanoyl-CoA (n-C6:0CoA) + FAD <-> FADH2 + Trans-Hex-2-enoyl-CoA | cytoplasm | 1.3.99.3 | fig|222.441.peg.5296 | -
3-hydroxyacyl-CoA dehydratase (3-hydroxyhexanoyl-CoA) | (S)-3-Hydroxyhexanoyl-CoA <-> Trans-Hex-2-enoyl-CoA + H2O | cytoplasm | 4.2.1.17, 4.2.1.74 | fig|222.441.peg.478 or fig|222.441.peg.477 or fig|222.441.peg.477 or fig|222.441.peg.288 or fig|222.441.peg.288 or fig|222.441.peg.288 or fig|222.441.peg.3037 or fig|222.441.peg.3037 or fig|222.441.peg.4324 or fig|222.441.peg.4504 or fig|222.441.peg.4504 or fig|222.441.peg.5299 or fig|222.441.peg.5302 or fig|222.441.peg.5321 or fig|222.441.peg.2435 | -
Acyl-CoA dehydrogenase (decanoyl-CoA) | Decanoyl-CoA (n-C10:0CoA) + FAD <-> FADH2 + Trans-Dec-2-enoyl-CoA | cytoplasm | 1.3.99.3 | fig|222.441.peg.5296 | -
3-hydroxyacyl-CoA dehydratase (3-hydroxydecanoyl-CoA) | (S)-3-Hydroxydecanoyl-CoA <-> Trans-Dec-2-enoyl-CoA + H2O | cytoplasm | 4.2.1.17, 4.2.1.74 | - | -
Acyl-CoA dehydrogenase (tetradecanoyl-CoA) | Tetradecanoyl-CoA (n-C14:0CoA) + FAD <-> FADH2 + Trans-Tetradec-2-enoyl-CoA | cytoplasm | 1.3.99.3, 1.3.8.9, 1.3.99.-, 1.3.3.6, 1.3.8.8, 1.3.8.7 | fig|222.441.peg.6786 or fig|222.441.peg.4326 or fig|222.441.peg.5636 | -
3-hydroxyacyl-CoA dehydratase (3-hydroxytetradecanoyl-CoA) | (S)-3-Hydroxytetradecanoyl-CoA <-> H2O + Trans-Tetradec-2-enoyl-CoA | cytoplasm | 4.2.1.17, 4.2.1.74 | - | -
3-cis-2-trans-enoyl-CoA isomerase | Tetradecenoyl-CoA (n-C14:1CoA) <-> Trans-Tetradec-2-enoyl-CoA | cytoplasm | 5.3.3.8 | fig|222.441.peg.5299 | -
3-hydroxyacyl-CoA dehydrogenase (3-oxooctadecanoyl-CoA), peroxisomal | H+ + 3-Oxooctadecanoyl-CoA + NADH <-> (S)-3-Hydroxyoctadecanoyl-CoA + NAD+ | cytoplasm | 1.1.1.35 | fig|222.441.peg.471 or fig|222.441.peg.3022 or fig|222.441.peg.5302 or fig|222.441.peg.5692 | -
Acetyl-CoA acyltransferase (hexadecanoyl-CoA), (r) | 3-Oxooctadecanoyl-CoA + CoA <-> Acetyl-CoA + Palmitoyl-CoA (n-C16:0CoA) | cytoplasm | - | fig|222.441.peg.5298 or fig|222.441.peg.4822 | -
Acetyl-CoA carboxylase | Acetyl-CoA + ATP + Bicarbonate -> H+ + ADP + Phosphate + Malonyl CoA | cytoplasm | 6.4.1.2 | (fig|222.441.peg.6304 and fig|222.441.peg.5361) or fig|222.441.peg.236 or fig|222.441.peg.720 | -
Malonyl-CoA-ACP transacylase | Malonyl CoA + Acyl carrier protein <-> Malonyl-[acyl-carrier protein] + CoA | cytoplasm | 2.3.1.85, 2.3.1.86, 2.3.1.0, 2.3.1.39, 2.3.1.- | fig|222.441.peg.6289 | -
Beta-ketoacyl-ACP synthase | H+ + Acetyl-ACP + Malonyl-[acyl-carrier protein] -> Acetoacetyl-ACP + CO2 + Acyl carrier protein | cytoplasm | 2.3.1.180, 2.3.1.85, 2.3.1.86, 2.3.1.179, 2.3.1.-, 2.3.1.41 | fig|222.441.peg.6286 | -
Acetyl-CoA ACP transacylase | Acetyl-CoA + Acyl carrier protein <-> Acetyl-ACP + CoA | cytoplasm | 2.3.1.180, 2.3.1.85, 2.3.1.86, 2.3.1.179, 2.3.1.-, 2.3.1.38, 2.3.1.41 | fig|222.441.peg.6286 or fig|222.441.peg.4184 or fig|222.441.peg.6290 | -
Malonyl-ACP decarboxylase | H+ + Malonyl-[acyl-carrier protein] -> Acetyl-ACP + CO2 | cytoplasm | 4.1.1.87 | fig|222.441.peg.6286 | -
Beta-ketoacyl-ACP synthase (2) | H+ + Acetyl-CoA + Malonyl-[acyl-carrier protein] -> Acetoacetyl-ACP + CoA + CO2 | cytoplasm | 2.3.1.180 | fig|222.441.peg.6290 | -
Acetyl-CoA C-acyltransferase (tetradecanoyl-CoA) (r) | Acetyl-CoA + Tetradecanoyl-CoA (n-C14:0CoA) <-> 3-Oxohexadecanoyl-CoA + CoA | cytoplasm | 2.3.1.9, 2.3.1.16, 2.3.1.155 | fig|222.441.peg.833 or fig|222.441.peg.3072 or fig|222.441.peg.4325 or fig|222.441.peg.4656 or fig|222.441.peg.5026 or fig|222.441.peg.5032 or fig|222.441.peg.5298 or fig|222.441.peg.5304 or fig|222.441.peg.5635 or fig|222.441.peg.4822 | -
3-hydroxyacyl-CoA dehydrogenase (3-oxohexadecanoyl-CoA) | 3-Oxohexadecanoyl-CoA + H+ + NADH <-> NAD+ + (S)-3-Hydroxyhexadecanoyl-CoA | cytoplasm | 1.1.1.35, 1.1.1.211 | fig|222.441.peg.471 or fig|222.441.peg.3022 or fig|222.441.peg.4324 or fig|222.441.peg.4324 or fig|222.441.peg.5302 or fig|222.441.peg.5692 | -
3-hydroxyacyl-CoA dehydratase (3-hydroxyhexadecanoyl-CoA) | (S)-3-Hydroxyhexadecanoyl-CoA <-> H2O + Trans-Hexadec-2-enoyl-CoA | cytoplasm | 4.2.1.17, 4.2.1.74 | fig|222.441.peg.5299 | -
Acyl-CoA dehydrogenase (hexadecanoyl-CoA) | Palmitoyl-CoA (n-C16:0CoA) + FAD <-> FADH2 + Trans-Hexadec-2-enoyl-CoA | cytoplasm | 1.3.99.3, 1.3.8.9, 1.3.99.-, 1.3.3.6, 1.3.8.8, 1.3.8.7 | fig|222.441.peg.6786 or fig|222.441.peg.4326 or fig|222.441.peg.5636 | -
3-cis-2-trans-enoyl-CoA isomerase | Hexadecenoyl-CoA (n-C16:1CoA) <-> Trans-Hexadec-2-enoyl-CoA | cytoplasm | 5.3.3.8 | fig|222.441.peg.5299 | -
Acetyl-CoA C-acyltransferase (butanoyl-CoA) (r) | Acetyl-CoA + Butanoyl-CoA <-> 3-Oxohexanoyl-CoA + CoA | cytoplasm | 2.3.1.9, 2.3.1.16 | fig|222.441.peg.833 or fig|222.441.peg.3072 or fig|222.441.peg.4325 or fig|222.441.peg.4656 or fig|222.441.peg.5026 or fig|222.441.peg.5032 or fig|222.441.peg.5298 or fig|222.441.peg.5304 or fig|222.441.peg.5635 or fig|222.441.peg.4822 | -
3-hydroxyacyl-CoA dehydrogenase (3-oxohexanoyl-CoA) | H+ + 3-Oxohexanoyl-CoA + NADH <-> NAD+ + (S)-3-Hydroxyhexanoyl-CoA | cytoplasm | 1.1.1.35, 1.1.1.211 | fig|222.441.peg.471 or fig|222.441.peg.3022 or fig|222.441.peg.5302 or fig|222.441.peg.5692 | -
Acetyl-CoA C-acyltransferase (hexanoyl-CoA) (r) | Acetyl-CoA + Hexanoyl-CoA (n-C6:0CoA) <-> 3-Oxooctanoyl-CoA + CoA | cytoplasm | 2.3.1.9 | fig|222.441.peg.4822 | -
3-hydroxyacyl-CoA dehydrogenase (3-oxooctanoyl-CoA) | H+ + 3-Oxooctanoyl-CoA + NADH <-> NAD+ + (S)-3-Hydroxyoctanoyl-CoA | cytoplasm | 1.1.1.35, 1.1.1.211 | fig|222.441.peg.471 or fig|222.441.peg.3022 or fig|222.441.peg.4324 or fig|222.441.peg.5299 or fig|222.441.peg.5302 or fig|222.441.peg.5692 | -
Acetyl-CoA C-acyltransferase (octanoyl-CoA) (r) | Acetyl-CoA + Octanoyl-CoA (n-C8:0CoA) <-> 3-Oxodecanoyl-CoA + CoA | cytoplasm | 2.3.1.9, 2.3.1.16 | fig|222.441.peg.833 or fig|222.441.peg.3072 or fig|222.441.peg.4325 or fig|222.441.peg.4656 or fig|222.441.peg.5026 or fig|222.441.peg.5032 or fig|222.441.peg.5298 or fig|222.441.peg.5304 or fig|222.441.peg.5635 or fig|222.441.peg.4822 | -
3-hydroxyacyl-CoA dehydrogenase (3-oxodecanoyl-CoA) | H+ + 3-Oxodecanoyl-CoA + NADH <-> NAD+ + (S)-3-Hydroxydecanoyl-CoA | cytoplasm | 1.1.1.35, 1.1.1.211 | fig|222.441.peg.471 or fig|222.441.peg.3022 or fig|222.441.peg.4324 or fig|222.441.peg.4324 or fig|222.441.peg.5302 or fig|222.441.peg.5692 | -
Acetyl-CoA C-acyltransferase (decanoyl-CoA) (r) | Acetyl-CoA + Decanoyl-CoA (n-C10:0CoA) <-> 3-Oxododecanoyl-CoA + CoA | cytoplasm | 2.3.1.9 | fig|222.441.peg.4822 | -
3-hydroxyacyl-CoA dehydrogenase (3-oxododecanoyl-CoA) | H+ + 3-Oxododecanoyl-CoA + NADH <-> NAD+ + (S)-3-Hydroxydodecanoyl-CoA | cytoplasm | 1.1.1.35, 1.1.1.211 | fig|222.441.peg.471 or fig|222.441.peg.3022 or fig|222.441.peg.4324 or fig|222.441.peg.4324 or fig|222.441.peg.5302 or fig|222.441.peg.5692 | -
Acetyl-CoA C-acyltransferase (dodecanoyl-CoA) (r) | Acetyl-CoA + Dodecanoyl-CoA (n-C12:0CoA) <-> 3-Oxotetradecanoyl-CoA + CoA | cytoplasm | 2.3.1.9, 2.3.1.16 | fig|222.441.peg.833 or fig|222.441.peg.3072 or fig|222.441.peg.4325 or fig|222.441.peg.4656 or fig|222.441.peg.5026 or fig|222.441.peg.5032 or fig|222.441.peg.5298 or fig|222.441.peg.5304 or fig|222.441.peg.5635 or fig|222.441.peg.4822 | -
3-hydroxyacyl-CoA dehydrogenase (3-oxotetradecanoyl-CoA) | H+ + 3-Oxotetradecanoyl-CoA + NADH <-> NAD+ + (S)-3-Hydroxytetradecanoyl-CoA | cytoplasm | 1.1.1.35, 1.1.1.211 | fig|222.441.peg.471 or fig|222.441.peg.3022 or fig|222.441.peg.4324 or fig|222.441.peg.4324 or fig|222.441.peg.5302 or fig|222.441.peg.5692 | -
Acetyl-CoA C-acetyltransferase | 2 Acetyl-CoA <-> Acetoacetyl-CoA + CoA | cytoplasm | 2.3.1.9 | fig|222.441.peg.4822 | -
3-hydroxyacyl-CoA dehydrogenase (acetoacetyl-CoA) | H+ + Acetoacetyl-CoA + NADH <-> (S)-3-Hydroxybutanoyl-CoA + NAD+ | cytoplasm | 1.1.1.35 | fig|222.441.peg.471 or fig|222.441.peg.3022 or fig|222.441.peg.5302 or fig|222.441.peg.5692 or fig|222.441.peg.4324 or fig|222.441.peg.4840 or fig|222.441.peg.5299 | -
3-hydroxyacyl-CoA dehydratase (3-hydroxybutanoyl-CoA) | (S)-3-Hydroxybutanoyl-CoA <-> H2O + Crotonoyl-CoA | cytoplasm | 4.2.1.150, 4.2.1.17, 4.2.1.55 | fig|222.441.peg.478 or fig|222.441.peg.477 or fig|222.441.peg.477 or fig|222.441.peg.288 or fig|222.441.peg.288 or fig|222.441.peg.288 or fig|222.441.peg.3037 or fig|222.441.peg.3037 or fig|222.441.peg.4324 or fig|222.441.peg.4504 or fig|222.441.peg.4504 or fig|222.441.peg.5299 or fig|222.441.peg.5302 or fig|222.441.peg.5321 or fig|222.441.peg.2435 | -
Acyl-CoA dehydrogenase (butanoyl-CoA) | FADH2 + Crotonoyl-CoA -> Butanoyl-CoA + FAD | cytoplasm | - | fig|222.441.peg.4099 | -
Acyl-CoA dehydrogenase (butanoyl-CoA) | Butanoyl-CoA + FAD -> FADH2 + Crotonoyl-CoA | cytoplasm | 1.3.99.3, 1.3.8.1, 1.3.99.-, 1.3.3.6, 1.3.8.7 | fig|222.441.peg.4099 or fig|222.441.peg.5637 | -
Acetyl-CoA:oxalate CoA-transferase | Acetyl-CoA + Oxalate <-> Acetate + Oxalyl-CoA | cytoplasm | - | fig|222.441.peg.472 | -